C_beijerinckii_13821 (DriesClose/Validation-PaRMMoSaHN): 2'-deoxy-alpha-D-ribose 1-phosphate degradation
Organism: an organism or community that the file does not name
4 reactions and 5 genes.

- Ribose 1-phosphate ⇌ ribose-5-phosphate in the cytosol. D-Ribose 1,5-phosphomutase (EC 5.4.2.7, 2.7.5.6), encoded by EGBHEG_16090 or EGBHEG_18405.
- deoxyribose-1-phosphate ⇌ deoxyribose-5-phosphate in the cytosol. 2-Deoxy-D-ribose 1-phosphate 1,5-phosphomutase (EC 5.4.2.7, 2.7.5.6), encoded by EGBHEG_16090.
- deoxyribose-5-phosphate ⇌ Acetaldehyde + Glyceraldehyde3-phosphate in the cytosol. 2-deoxy-D-ribose-5-phosphate acetaldehyde-lyase (D-glyceraldehyde-3-phosphate-forming) (EC 4.1.2.4), encoded by EGBHEG_10695 or EGBHEG_16125 or EGBHEG_16220.
- Ribose 1-phosphate ⇌ alpha-D-Ribose 5-phosphate in the cytosol. D-Ribose 1,5-phosphomutase (EC 5.4.2.7, 2.7.5.6), encoded by EGBHEG_16090 or EGBHEG_18405.

Genes: EGBHEG_16090, EGBHEG_18405, EGBHEG_10695, EGBHEG_16125, EGBHEG_16220